KBase model GCF_000695235.1: Reactions with no subsystem (part 3 of 3)
Organism: Streptomyces noursei
239 reactions and 338 genes.

155. 8-methyl-trans-non-2-enoyl-ACP:NADP+ oxidoreductase (A-specific) (rxn05420_c0), EC 1.3.1.0
   NADPH + H+ + 8-methyl-trans-non-2-enoyl-ACP → NADP + 8-methyl-nonanoyl-ACP  (cytosol)
   Genes: DC74_RS29465

156. 8-methyl-nonanoyl-ACP:malonyl-[acyl-carrier-protein] C-acyltransferase (decarboxylating) (rxn05421_c0), EC 2.3.1.0
   Malonyl-acyl-carrierprotein- + 8-methyl-nonanoyl-ACP → CO2 + ACP + 10-methyl-3-oxo-undecanoyl-ACP  (cytosol)
   Genes: DC74_RS26545 and DC74_RS37075 and DC74_RS29535 and DC74_RS14045 and DC74_RS35000 and DC74_RS03030 and DC74_RS14035 and DC74_RS22830 and DC74_RS03020 and DC74_RS22840

157. 10-methyl-3-oxo-undecanoyl-ACP:NADP+ oxidoreductase (rxn05422_c0), EC 1.1.1.0
   NADPH + H+ + 10-methyl-3-oxo-undecanoyl-ACP ⇌ NADP + 10-methyl-3-hydroxy-undecanoyl-ACP  (cytosol)
   Genes: DC74_RS13075 and DC74_RS07590 and DC74_RS00605 and DC74_RS09045 and DC74_RS21620 and DC74_RS07610 and DC74_RS36290 and DC74_RS36830 and DC74_RS03845 and DC74_RS02070 and DC74_RS38550 and DC74_RS37225 and DC74_RS04580 and DC74_RS14710 and DC74_RS12245 and DC74_RS17535 and DC74_RS39645 and DC74_RS38430 and DC74_RS25180 and DC74_RS37360 and DC74_RS22860 and DC74_RS04745 and DC74_RS22855 and DC74_RS00965 and DC74_RS26460 and DC74_RS01035 and DC74_RS35815 and DC74_RS11555 and DC74_RS03015 and DC74_RS02565 and DC74_RS32325 and DC74_RS19335 and DC74_RS11430 and DC74_RS18195 and DC74_RS11320 and DC74_RS37270 and DC74_RS01640

158. 6-methyl-trans-hept-2-enoyl-ACP:NADP+ oxidoreductase (A-specific) (rxn05416_c0), EC 1.3.1.0
   NADPH + H+ + 6-methyl-trans-hept-2-enoyl-ACP → NADP + 6-methyl-heptanoyl-ACP  (cytosol)
   Genes: DC74_RS29465

159. 6-methyl-heptanoyl-ACP:malonyl-[acyl-carrier-protein] C-acyltransferase (decarboxylating) (rxn05417_c0), EC 2.3.1.0
   Malonyl-acyl-carrierprotein- + 6-methyl-heptanoyl-ACP → CO2 + ACP + 8-methyl-3-oxo-nonanoyl-ACP  (cytosol)
   Genes: DC74_RS26545 and DC74_RS37075 and DC74_RS29535 and DC74_RS14045 and DC74_RS35000 and DC74_RS03030 and DC74_RS14035 and DC74_RS22830 and DC74_RS03020 and DC74_RS22840

160. 8-methyl-3-oxo-nonanoyl-ACP:NADP+ oxidoreductase (rxn05418_c0), EC 1.1.1.0
   NADPH + H+ + 8-methyl-3-oxo-nonanoyl-ACP ⇌ NADP + 8-methyl-3-hydroxy-nonanoyl-ACP  (cytosol)
   Genes: DC74_RS13075 and DC74_RS07590 and DC74_RS00605 and DC74_RS09045 and DC74_RS21620 and DC74_RS07610 and DC74_RS36290 and DC74_RS36830 and DC74_RS03845 and DC74_RS38550 and DC74_RS02070 and DC74_RS37225 and DC74_RS04580 and DC74_RS14710 and DC74_RS12245 and DC74_RS17535 and DC74_RS39645 and DC74_RS25180 and DC74_RS38430 and DC74_RS37360 and DC74_RS22860 and DC74_RS04745 and DC74_RS22855 and DC74_RS00965 and DC74_RS26460 and DC74_RS01035 and DC74_RS35815 and DC74_RS11555 and DC74_RS03015 and DC74_RS02565 and DC74_RS19335 and DC74_RS11430 and DC74_RS32325 and DC74_RS18195 and DC74_RS11320 and DC74_RS37270 and DC74_RS01640

161. NCAIR synthetase and NCAIR mutase (rxn05229_c0)
   ATP + H2CO3 + AIR → ADP + Phosphate + H+ + 5'-Phosphoribosyl-4-carboxy-5-aminoimidazole  (cytosol)
   Genes: DC74_RS17140 and DC74_RS17145

162. FMN-dependent monooxygenase (hexanesulfonate) (rxn10067_c0)
   O2 + FMNH2 + hexanesulfonate → H2O + FMN + H+ + Sulfite + hexanal  (cytosol)
   Genes: DC74_RS39740 and DC74_RS18200 and DC74_RS10240

163. sulphite reductase (rxn05902_c0), EC 1.8.7.1
   3 H2O + H2S + 3 Oxidizedferredoxin ⇌ 6 H+ + Sulfite + 3 Reducedferredoxin  (cytosol)
   Genes: DC74_RS30860

164. 14-methyl-trans-pentadec-2-enoyl-ACP:NAD+ oxidoreductase (A-specific) (rxn05450_c0), EC 1.3.1.0
   NADH + H+ + 14-methyl-trans-pentadec-2-enoyl-ACP → NAD + 14-methyl-pentadecanoyl-ACP  (cytosol)
   Genes: DC74_RS11315

165. 4-amino-5-hydroxymethyl-2-methylpyrimidine synthetase (rxn09997_c0)
   H2O + AIR ⇌ 0.5 O2 + Phosphate + H+ + Glycolaldehyde + Toxopyrimidine  (cytosol)
   Genes: DC74_RS20980

166. isoheptadecanoyl-lipoteichoic acid synthesis (n=24), linked, unsubstituted (rxn10292_c0), EC 2.7.8.12
   24 CDPglycerol + Diglucosyl-1,2 diisoheptadecanoylglycerol ⇌ 24 CMP + 24 H+ + Isoheptadecanoyllipoteichoic acid (n=24), linked, unsubstituted  (cytosol)
   Genes: DC74_RS17310 and DC74_RS16745

167. isoheptadecanoyl-lipoteichoic acid synthesis (n=24), linked, N-acetylglucosamine substituted (rxn10310_c0), EC 2.7.8.-
   24 UDP-N-acetylglucosamine + Isoheptadecanoyllipoteichoic acid (n=24), linked, unsubstituted ⇌ 24 UDP + Isoheptadecanoyllipoteichoic acid (n=24), linked, N-acetyl-D-glucosamine  (cytosol)
   Genes: DC74_RS26905

168. Acetyl-CoA:carbon-dioxide ligase (ADP-forming) (rxn06673_c0), EC 6.4.1.2
   Acetyl-CoA + Carboxybiotin-carboxyl-carrier protein → Malonyl-CoA + Holo-[carboxylase]  (cytosol)
   Genes: DC74_RS27795 and DC74_RS25130 and DC74_RS07965

169. 10-methyl-trans-undec-2-enoyl-ACP:NAD+ oxidoreductase (A-specific) (rxn05448_c0), EC 1.3.1.0
   NADH + H+ + 10-methyl-trans-undec-2-enoyl-ACP → NAD + 10-methyl-undecanoyl-ACP  (cytosol)
   Genes: DC74_RS11315

170. 6-methyl-trans-hept-2-enoyl-ACP:NAD+ oxidoreductase (A-specific) (rxn05446_c0), EC 1.3.1.0
   NADH + H+ + 6-methyl-trans-hept-2-enoyl-ACP → NAD + 6-methyl-heptanoyl-ACP  (cytosol)
   Genes: DC74_RS11315

171. stearoyl-lipoteichoic acid synthesis (n=24), linked, unsubstituted (rxn10291_c0), EC 2.7.8.12
   24 CDPglycerol + Diglucosyl-1,2 distearoylglycerol ⇌ 24 CMP + 24 H+ + Stearoyllipoteichoic acid (n=24), linked, unsubstituted  (cytosol)
   Genes: DC74_RS16745 and DC74_RS17310

172. stearoyl-lipoteichoic acid synthesis (n=24), linked, N-acetylglucosamine substituted (rxn10309_c0), EC 2.7.8.-
   24 UDP-N-acetylglucosamine + Stearoyllipoteichoic acid (n=24), linked, unsubstituted ⇌ 24 UDP + Stearoyllipoteichoic acid (n=24), linked, N-acetyl-D-glucosamine  (cytosol)
   Genes: DC74_RS26905

173. guanylate kinase (GMP:dATP) (rxn09562_c0)
   H+ + dATP + GMP ⇌ GDP + dADP  (cytosol)
   Genes: DC74_RS09415

174. RNA transcription (rxn13784_c0)
   → RNA transcription  (cytosol)
   Genes: DC74_RS28425 and DC74_RS18600 and DC74_RS28010 and DC74_RS18770 and DC74_RS28125 and DC74_RS20770 and DC74_RS20700 and DC74_RS05205 and DC74_RS18775 and DC74_RS29005

175. Ferrocytochrome-c:oxygen oxidoreductase (rxn00058_c0), EC 1.7.2.1, 1.9.3.1
   O2 + 4 H+ + 4 Cytochrome c2+ ⇌ 2 H2O + 4 Cytochrome c3+  (cytosol)
   Genes: DC74_RS12925 or (DC74_RS10970 and DC74_RS13710 and DC74_RS12920 and DC74_RS03870) or DC74_RS12900

176. aldehyde dehydrogenase (aminoacetaldehyde, NAD) (rxn05735_c0)
   H2O + NAD + Aminoacetaldehyde → NADH + Glycine + 2 H+  (cytosol)
   Genes: DC74_RS00735 and DC74_RS38870 and DC74_RS25020 and DC74_RS34755 and DC74_RS24030 and DC74_RS33060 and DC74_RS22365 and DC74_RS00330 and DC74_RS10720 and DC74_RS25015 and DC74_RS13660

177. aminopeptidase (rxn12643_c0), EC 3.4.13.18
   H2O + Ala-Leu → L-Alanine + L-Leucine  (cytosol)
   Genes: (DC74_RS23445 and DC74_RS13405 and DC74_RS18630) or DC74_RS13045 or (DC74_RS12155 and DC74_RS15410 and DC74_RS15430)

178. isotetradecanoyl-lipoteichoic acid synthesis (n=24), linked, unsubstituted (rxn10294_c0), EC 2.7.8.12
   24 CDPglycerol + Diglucosyl-1,2 diisotetradecanoylglycerol ⇌ 24 CMP + 24 H+ + Isotetradecanoyllipoteichoic acid (n=24), linked, unsubstituted  (cytosol)
   Genes: DC74_RS16745 and DC74_RS17310

179. isotetradecanoyl-lipoteichoic acid synthesis (n=24), linked, N-acetylglucosamine substituted (rxn10312_c0), EC 2.7.8.-
   24 UDP-N-acetylglucosamine + Isotetradecanoyllipoteichoic acid (n=24), linked, unsubstituted ⇌ 24 UDP + Isotetradecanoyllipoteichoic acid (n=24), linked, N-acetyl-D-glucosamine  (cytosol)
   Genes: DC74_RS26905

180. FACOAL170(anteiso) (rxn05251_c0), EC 6.2.1.3
   ATP + CoA + fa12 → PPi + AMP + fa12coa  (cytosol)
   Genes: DC74_RS33035 and DC74_RS08400 and DC74_RS07960 and DC74_RS37085 and DC74_RS04635 and DC74_RS18255 and DC74_RS36310 and DC74_RS02140 and DC74_RS18235 and DC74_RS08420 and DC74_RS36590 and DC74_RS12790 and DC74_RS39280 and DC74_RS33560 and DC74_RS16130 and DC74_RS05395 and DC74_RS15065 and DC74_RS31210 and DC74_RS31285 and DC74_RS13150 and DC74_RS29455 and DC74_RS19190 and DC74_RS08435 and DC74_RS05385 and DC74_RS35985 and DC74_RS05705 and DC74_RS38375 and DC74_RS38840 and DC74_RS32025 and DC74_RS10615 and DC74_RS18400

181. Protein biosynthesis (rxn13782_c0)
   → Protein biosynthesis  (cytosol)
   Genes: DC74_RS09565 and DC74_RS15210 and DC74_RS26875 and DC74_RS18605 and DC74_RS18705 and DC74_RS18710 and DC74_RS28570 and DC74_RS21690 and DC74_RS22335 and DC74_RS18620 and DC74_RS19405 and DC74_RS18580 and DC74_RS18725 and DC74_RS24710 and DC74_RS15305 and DC74_RS25315 and DC74_RS18610 and DC74_RS26840 and DC74_RS21170 and DC74_RS04590 and DC74_RS28110 and DC74_RS18690 and DC74_RS27595 and DC74_RS18660 and DC74_RS18575 and DC74_RS10080 and DC74_RS18730 and DC74_RS28130 and DC74_RS18615 and DC74_RS20820 and DC74_RS10100 and DC74_RS09525 and DC74_RS20250 and DC74_RS22430 and DC74_RS27970 and DC74_RS18665 and DC74_RS18845 and DC74_RS27590 and DC74_RS18795 and DC74_RS18740 and DC74_RS28190 and DC74_RS18755 and DC74_RS22310 and DC74_RS22315 and DC74_RS18735 and DC74_RS20695 and DC74_RS06010 and DC74_RS10105 and DC74_RS11335 and DC74_RS20245 and DC74_RS18715 and DC74_RS18695 and DC74_RS18645 and DC74_RS18595 and DC74_RS23375 and DC74_RS20835 and DC74_RS18655 and DC74_RS15215 and DC74_RS22775 and DC74_RS18685 and DC74_RS18675 and DC74_RS18670 and DC74_RS18700 and DC74_RS18720 and DC74_RS10085 and DC74_RS18760 and DC74_RS28005 and DC74_RS22325 and DC74_RS18650 and DC74_RS18680 and DC74_RS20830 and DC74_RS18780 and DC74_RS15120 and DC74_RS09545 and DC74_RS27865 and DC74_RS12500 and DC74_RS01745 and DC74_RS22320 and DC74_RS27605 and DC74_RS23330 and DC74_RS09685 and DC74_RS18785 and DC74_RS15075 and DC74_RS09380

182. Octodecanoyl-ACP:NADP+ oxidoreductase (A-specific) (rxn05463_c0), EC 1.3.1.0
   NADPH + H+ + trans-Octodec-2-enoyl-ACP → NADP + Octodecanoyl-ACP  (cytosol)
   Genes: DC74_RS29465

183. 4-methyl-trans-pent-2-enoyl-ACP:NADP+ oxidoreductase (A-specific) (rxn05412_c0), EC 1.3.1.0
   NADPH + H+ + 4-methyl-trans-pent-2-enoyl-ACP → NADP + 4-methyl-pentanoyl-ACP  (cytosol)
   Genes: DC74_RS29465

184. 4-methyl-pentanoyl-ACP:malonyl-[acyl-carrier-protein] C-acyltransferase (decarboxylating) (rxn05413_c0), EC 2.3.1.0
   Malonyl-acyl-carrierprotein- + 4-methyl-pentanoyl-ACP → CO2 + ACP + 6-methyl-3-oxo-heptanoyl-ACP  (cytosol)
   Genes: DC74_RS26545 and DC74_RS37075 and DC74_RS29535 and DC74_RS14045 and DC74_RS35000 and DC74_RS03030 and DC74_RS14035 and DC74_RS22830 and DC74_RS03020 and DC74_RS22840

185. 6-methyl-3-oxo-heptanoyl-ACP:NADP+ oxidoreductase (rxn05414_c0), EC 1.1.1.0
   NADPH + H+ + 6-methyl-3-oxo-heptanoyl-ACP ⇌ NADP + 6-methyl-3-hydroxy-heptanoyl-ACP  (cytosol)
   Genes: DC74_RS13075 and DC74_RS07590 and DC74_RS00605 and DC74_RS09045 and DC74_RS21620 and DC74_RS07610 and DC74_RS36290 and DC74_RS36830 and DC74_RS03845 and DC74_RS02070 and DC74_RS38550 and DC74_RS37225 and DC74_RS04580 and DC74_RS14710 and DC74_RS12245 and DC74_RS17535 and DC74_RS39645 and DC74_RS38430 and DC74_RS25180 and DC74_RS37360 and DC74_RS22860 and DC74_RS04745 and DC74_RS22855 and DC74_RS00965 and DC74_RS26460 and DC74_RS01035 and DC74_RS35815 and DC74_RS11555 and DC74_RS03015 and DC74_RS02565 and DC74_RS32325 and DC74_RS11430 and DC74_RS19335 and DC74_RS18195 and DC74_RS11320 and DC74_RS37270 and DC74_RS01640

186. 12-methyl-trans-tridec-2-enoyl-ACP:NADP+ oxidoreductase (A-specific) (rxn05428_c0), EC 1.3.1.0
   NADPH + H+ + 12-methyl-trans-tridec-2-enoyl-ACP → NADP + 12-methyl-tridecanoyl-ACP  (cytosol)
   Genes: DC74_RS29465

187. 12-methyl-tridecanoyl-ACP:malonyl-[acyl-carrier-protein] C-acyltransferase (decarboxylating) (rxn05429_c0), EC 2.3.1.0
   Malonyl-acyl-carrierprotein- + 12-methyl-tridecanoyl-ACP → CO2 + ACP + 14-methyl-3-oxo-pentadecanoyl-ACP  (cytosol)
   Genes: DC74_RS26545 and DC74_RS37075 and DC74_RS29535 and DC74_RS14045 and DC74_RS35000 and DC74_RS03030 and DC74_RS14035 and DC74_RS22830 and DC74_RS03020 and DC74_RS22840

188. 14-methyl-3-oxo-pentadecanoyl-ACP:NADP+ oxidoreductase (rxn05430_c0), EC 1.1.1.0
   NADPH + H+ + 14-methyl-3-oxo-pentadecanoyl-ACP ⇌ NADP + 14-methyl-3-hydroxy-pentadecanoyl-ACP  (cytosol)
   Genes: DC74_RS13075 and DC74_RS07590 and DC74_RS00605 and DC74_RS09045 and DC74_RS21620 and DC74_RS07610 and DC74_RS36290 and DC74_RS36830 and DC74_RS03845 and DC74_RS38550 and DC74_RS02070 and DC74_RS37225 and DC74_RS04580 and DC74_RS14710 and DC74_RS12245 and DC74_RS17535 and DC74_RS39645 and DC74_RS25180 and DC74_RS38430 and DC74_RS37360 and DC74_RS22860 and DC74_RS04745 and DC74_RS22855 and DC74_RS00965 and DC74_RS26460 and DC74_RS01035 and DC74_RS35815 and DC74_RS11555 and DC74_RS03015 and DC74_RS02565 and DC74_RS19335 and DC74_RS11430 and DC74_RS32325 and DC74_RS18195 and DC74_RS11320 and DC74_RS37270 and DC74_RS01640

189. FMNH2-dependent monooxygenase (butanesulfonate) (rxn08470_c0), EC 1.14.14.5
   O2 + FMNH2 + butanesulfonate → H2O + FMN + H+ + Sulfite + Butanal  (cytosol)
   Genes: DC74_RS39740 and DC74_RS10240 and DC74_RS18200

190. acyl-CoA dehydrogenase (decanoyl-CoA) (rxn10012_c0)
   NADH + H+ + (2E)-Decenoyl-CoA → NAD + Decanoyl-CoA  (cytosol)
   Genes: DC74_RS33760 and DC74_RS36315 and DC74_RS05360

191. ATP:D-fructose 6-phosphotransferase (rxn00547_c0), EC 2.7.1.1, 2.7.1.4
   ATP + D-Fructose ⇌ ADP + H+ + D-fructose-6-phosphate  (cytosol)
   Genes: DC74_RS11890

192. D-mannose-6-phosphate aldose-ketose-isomerase (rxn00559_c0), EC 5.3.1.8
   D-mannose-6-phosphate ⇌ D-fructose-6-phosphate  (cytosol)
   Genes: DC74_RS16950 and DC74_RS00265

193. D-glucose-6-phosphate aldose-ketose-isomerase (rxn00558_c0), EC 5.3.1.9
   D-glucose-6-phosphate ⇌ D-fructose-6-phosphate  (cytosol)
   Genes: DC74_RS11800

194. 2-Acetolactate methylmutase (rxn02187_c0), EC 5.4.99.3
   ALCTT ⇌ 2-Oxo-3-hydroxyisovalerate  (cytosol)
   Genes: DC74_RS27695

195. 3-Oxooctodecanoyl-ACP:malonyl-[acyl-carrier-protein] C-acyltransferase (decarboxylating) (rxn05460_c0), EC 2.3.1.0
   hexadecanoyl-acp + Malonyl-acyl-carrierprotein- → CO2 + ACP + 3-Oxooctodecanoyl-ACP  (cytosol)
   Genes: DC74_RS26545 and DC74_RS37075 and DC74_RS29535 and DC74_RS14045 and DC74_RS35000 and DC74_RS03030 and DC74_RS14035 and DC74_RS22830 and DC74_RS03020 and DC74_RS22840

196. 3-Hydroxyoctodecanoyl-ACP:NADP+ oxidoreductase (rxn05461_c0), EC 1.1.1.0
   NADPH + H+ + 3-Oxooctodecanoyl-ACP ⇌ NADP + 3-Hydroxyoctodecanoyl-ACP  (cytosol)
   Genes: DC74_RS13075 and DC74_RS07590 and DC74_RS00605 and DC74_RS09045 and DC74_RS21620 and DC74_RS07610 and DC74_RS36290 and DC74_RS36830 and DC74_RS03845 and DC74_RS02070 and DC74_RS38550 and DC74_RS37225 and DC74_RS04580 and DC74_RS14710 and DC74_RS12245 and DC74_RS17535 and DC74_RS39645 and DC74_RS38430 and DC74_RS25180 and DC74_RS37360 and DC74_RS22860 and DC74_RS04745 and DC74_RS22855 and DC74_RS00965 and DC74_RS26460 and DC74_RS01035 and DC74_RS35815 and DC74_RS11555 and DC74_RS03015 and DC74_RS02565 and DC74_RS32325 and DC74_RS11430 and DC74_RS19335 and DC74_RS18195 and DC74_RS11320 and DC74_RS37270 and DC74_RS01640

197. rxn04132 (rxn04132_c0)
   H2O + 5-Hydroxyisourate → CO2 + H+ + (R)-Allantoin  (cytosol)

198. anteisopentadecanoyl-lipoteichoic acid synthesis (n=24), linked, unsubstituted (rxn10296_c0), EC 2.7.8.12
   24 CDPglycerol + Diglucosyl-1,2 dianteisopentadecanoylglycerol ⇌ 24 CMP + 24 H+ + Anteisopentadecanoyllipoteichoic acid (n=24), linked, unsubstituted  (cytosol)
   Genes: DC74_RS17310 and DC74_RS16745

199. anteisopentadecanoyl-lipoteichoic acid synthesis (n=24), linked, N-acetylglucosamine substituted (rxn10314_c0), EC 2.7.8.-
   24 UDP-N-acetylglucosamine + Anteisopentadecanoyllipoteichoic acid (n=24), linked, unsubstituted ⇌ 24 UDP + Anteisopentadecanoyllipoteichoic acid (n=24), linked, N-acetyl-D-glucosamine  (cytosol)
   Genes: DC74_RS26905

200. anteisoheptadecanoyl-lipoteichoic acid synthesis (n=24), linked, unsubstituted (rxn10293_c0), EC 2.7.8.12
   24 CDPglycerol + Diglucosyl-1,2 dianteisoheptadecanoylglycerol ⇌ 24 CMP + 24 H+ + Anteisoheptadecanoyllipoteichoic acid (n=24), linked, unsubstituted  (cytosol)
   Genes: DC74_RS16745 and DC74_RS17310

201. anteisoheptadecanoyl-lipoteichoic acid synthesis (n=24), linked, N-acetylglucosamine substituted (rxn10311_c0), EC 2.7.8.-
   24 UDP-N-acetylglucosamine + Anteisoheptadecanoyllipoteichoic acid (n=24), linked, unsubstituted ⇌ 24 UDP + Anteisoheptadecanoyllipoteichoic acid (n=24), linked, N-acetyl-D-glucosamine  (cytosol)
   Genes: DC74_RS26905

202. ATP:5-dehydro-2-deoxy-D-gluconate 6-phosphotransferase (rxn03932_c0)
   ATP + DKH ⇌ ADP + H+ + DKHP  (cytosol)
   Genes: DC74_RS15710 and DC74_RS15700

203. FACOAL140(ISO) (rxn05247_c0), EC 6.2.1.3
   ATP + CoA + fa1 → PPi + AMP + fa1coa  (cytosol)
   Genes: DC74_RS33035 and DC74_RS08400 and DC74_RS07960 and DC74_RS37085 and DC74_RS04635 and DC74_RS18255 and DC74_RS36310 and DC74_RS02140 and DC74_RS18235 and DC74_RS08420 and DC74_RS36590 and DC74_RS12790 and DC74_RS39280 and DC74_RS33560 and DC74_RS16130 and DC74_RS05395 and DC74_RS15065 and DC74_RS31210 and DC74_RS31285 and DC74_RS13150 and DC74_RS29455 and DC74_RS19190 and DC74_RS08435 and DC74_RS05385 and DC74_RS35985 and DC74_RS05705 and DC74_RS38375 and DC74_RS38840 and DC74_RS32025 and DC74_RS10615 and DC74_RS18400

204. beta-glucosidase (methyl-alpha-D-glucoside) (rxn09978_c0), EC 3.2.1.21
   H2O + alpha-Methyl-D-glucoside ⇌ D-Glucose + Methanol  (cytosol)
   Genes: DC74_RS14940 and DC74_RS34265 and DC74_RS14070

205. beta-glucosidase (rxn09979_c0), EC 3.2.1.21
   H2O + beta-Methylglucoside ⇌ D-Glucose + Methanol  (cytosol)
   Genes: DC74_RS14940 and DC74_RS34265 and DC74_RS14070

206. 4-methyl-trans-pent-2-enoyl-ACP:NAD+ oxidoreductase (A-specific) (rxn05445_c0), EC 1.3.1.0
   NADH + H+ + 4-methyl-trans-pent-2-enoyl-ACP → NAD + 4-methyl-pentanoyl-ACP  (cytosol)
   Genes: DC74_RS11315

207. 12-methyl-trans-tridec-2-enoyl-ACP:NAD+ oxidoreductase (A-specific) (rxn05449_c0), EC 1.3.1.0
   NADH + H+ + 12-methyl-trans-tridec-2-enoyl-ACP → NAD + 12-methyl-tridecanoyl-ACP  (cytosol)
   Genes: DC74_RS11315

208. Glycerone phosphate phosphohydrolase (alkaline optimum) (rxn00743_c0), EC 3.1.3.1, 3.1.3.2
   H2O + Glycerone-phosphate → Phosphate + Glycerone  (cytosol)
   Genes: DC74_RS05150 and DC74_RS38200

209. FACOAL170(ISO) (rxn05252_c0), EC 6.2.1.3
   ATP + CoA + fa11 → PPi + AMP + fa11coa  (cytosol)
   Genes: DC74_RS33035 and DC74_RS08400 and DC74_RS07960 and DC74_RS37085 and DC74_RS04635 and DC74_RS18255 and DC74_RS36310 and DC74_RS02140 and DC74_RS18235 and DC74_RS08420 and DC74_RS36590 and DC74_RS12790 and DC74_RS39280 and DC74_RS33560 and DC74_RS16130 and DC74_RS05395 and DC74_RS15065 and DC74_RS31210 and DC74_RS31285 and DC74_RS13150 and DC74_RS29455 and DC74_RS19190 and DC74_RS08435 and DC74_RS05385 and DC74_RS35985 and DC74_RS38375 and DC74_RS05705 and DC74_RS38840 and DC74_RS32025 and DC74_RS10615 and DC74_RS18400

210. isopentadecanoyl-lipoteichoic acid synthesis (n=24), linked, unsubstituted (rxn10295_c0), EC 2.7.8.12
   24 CDPglycerol + Diglucosyl-1,2 diisopentadecanoylglycerol ⇌ 24 CMP + 24 H+ + Isopentadecanoyllipoteichoic acid (n=24), linked, unsubstituted  (cytosol)
   Genes: DC74_RS16745 and DC74_RS17310

211. isopentadecanoyl-lipoteichoic acid synthesis (n=24), linked, N-acetylglucosamine substituted (rxn10313_c0), EC 2.7.8.-
   24 UDP-N-acetylglucosamine + Isopentadecanoyllipoteichoic acid (n=24), linked, unsubstituted ⇌ 24 UDP + Isopentadecanoyllipoteichoic acid (n=24), linked, N-acetyl-D-glucosamine  (cytosol)
   Genes: DC74_RS26905

212. FACOAL150(ISO) (rxn05249_c0), EC 6.2.1.3
   ATP + CoA + fa3 → PPi + AMP + fa3coa  (cytosol)
   Genes: DC74_RS33035 and DC74_RS08400 and DC74_RS07960 and DC74_RS37085 and DC74_RS04635 and DC74_RS18255 and DC74_RS36310 and DC74_RS02140 and DC74_RS18235 and DC74_RS08420 and DC74_RS36590 and DC74_RS12790 and DC74_RS39280 and DC74_RS33560 and DC74_RS16130 and DC74_RS05395 and DC74_RS15065 and DC74_RS31210 and DC74_RS31285 and DC74_RS13150 and DC74_RS29455 and DC74_RS19190 and DC74_RS08435 and DC74_RS05385 and DC74_RS35985 and DC74_RS05705 and DC74_RS38375 and DC74_RS38840 and DC74_RS32025 and DC74_RS10615 and DC74_RS18400

213. Dihydrolipoamide:NAD+ oxidoreductase (rxn01241_c0), EC 1.8.1.4
   NAD + Dihydrolipoamide ⇌ NADH + H+ + Lipoamide  (cytosol)
   Genes: DC74_RS13050 or (DC74_RS04330 and DC74_RS25070)

214. 6-phospho-beta-D-glucosyl-(1->4)-D-glucose 6-phosphoglucohydrolase (rxn00608_c0), EC 3.2.1.86
   H2O + cellobiose 6-phoshate → D-Glucose + D-glucose-6-phosphate  (cytosol)
   Genes: DC74_RS14975

215. 8-methyl-trans-non-2-enoyl-ACP:NAD+ oxidoreductase (A-specific) (rxn05447_c0), EC 1.3.1.0
   NADH + H+ + 8-methyl-trans-non-2-enoyl-ACP → NAD + 8-methyl-nonanoyl-ACP  (cytosol)
   Genes: DC74_RS11315

216. myristoyl-lipoteichoic acid synthesis (n=24), linked, unsubstituted (rxn10290_c0), EC 2.7.8.12
   24 CDPglycerol + Diglucosyl-1,2 dimyristoylglycerol ⇌ 24 CMP + 24 H+ + Myristoyllipoteichoic acid (n=24), linked, unsubstituted  (cytosol)
   Genes: DC74_RS16745 and DC74_RS17310

217. myristoyl-lipoteichoic acid synthesis (n=24), linked, N-acetylglucosamine substituted (rxn10308_c0), EC 2.7.8.-
   24 UDP-N-acetylglucosamine + Myristoyllipoteichoic acid (n=24), linked, unsubstituted ⇌ 24 UDP + Myristoyllipoteichoic acid (n=24), linked, N-acetyl-D-glucosamine  (cytosol)
   Genes: DC74_RS26905

218. CDP-glycerol:poly(glycerophosphate) glycerophosphotransferase (rxn10192_c0), EC 2.7.8.12
   45 CDPglycerol + N-Acetyl-beta-D-mannosaminyl-1,4-N-acetyl-D- glucosaminyldiphosphoundecaprenol ⇌ 45 CMP + 45 H+ + Prenol-45n teichoic acid  (cytosol)
   Genes: DC74_RS16745 and DC74_RS17310

219. acyl-CoA dehydrogenase (dodecanoyl-CoA) (rxn10013_c0)
   NADH + H+ + (2E)-Dodecenoyl-CoA → NAD + Lauroyl-CoA  (cytosol)
   Genes: DC74_RS33760 and DC74_RS05360 and DC74_RS36315

220. rxn04133 (rxn04133_c0)
   H2O + 5-Hydroxyisourate → CO2 + H+ + Allantoin  (cytosol)

221. Allantoin amidohydrolase (rxn01748_c0), EC 3.5.2.5
   H2O + Allantoin ⇌ Allantoate  (cytosol)
   Genes: DC74_RS31430

222. Nomega,Nomega'-dimethyl-L-arginine dimethylamidohydrolase (rxn01819_c0), EC 3.5.3.18
   H2O + NG,NG-Dimethyl-L-arginine → Citrulline + (CH3)2NH  (cytosol)
   Genes: DC74_RS10775 and DC74_RS32710 and DC74_RS21800

223. palmitoyl-lipoteichoic acid synthesis (n=24), linked, unsubstituted (rxn10289_c0), EC 2.7.8.12
   24 CDPglycerol + Diglucosyl-1,2 dipalmitoylglycerol ⇌ 24 CMP + 24 H+ + Palmitoyllipoteichoic acid (n=24), linked, unsubstituted  (cytosol)
   Genes: DC74_RS16745 and DC74_RS17310

224. palmitoyl-lipoteichoic acid synthesis (n=24), linked, N-acetylglucosamine substituted (rxn10307_c0), EC 2.7.8.-
   24 UDP-N-acetylglucosamine + Palmitoyllipoteichoic acid (n=24), linked, unsubstituted ⇌ 24 UDP + Palmitoyllipoteichoic acid (n=24), linked, N-acetyl-D-glucosamine  (cytosol)
   Genes: DC74_RS26905

225. Acetamide amidohydrolase (rxn00231_c0), EC 3.5.1.4
   H2O + Acetamide → NH3 + Acetate  (cytosol)
   Genes: DC74_RS06665

226. trans-Octodec-2-enoyl-ACP:NAD+ oxidoreductase (A-specific) (rxn05464_c0), EC 1.3.1.0
   NADH + H+ + trans-Octodec-2-enoyl-ACP → NAD + Octodecanoyl-ACP  (cytosol)
   Genes: DC74_RS11315

227. 2-Methylpropanoyl-CoA:oxygen 2,3-oxidoreductase (rxn01923_c0), EC 1.3.99.2
   O2 + 2 Isobutyryl-CoA → 2 H2O + 2 Methacrylyl-CoA  (cytosol)
   Genes: DC74_RS15895 and DC74_RS10700 and DC74_RS05375 and DC74_RS37560 and DC74_RS36320 and DC74_RS05380 and DC74_RS03590 and DC74_RS33360 and DC74_RS23875 and DC74_RS05370 and DC74_RS36325 and DC74_RS17125 and DC74_RS34785

228. palmitoyl-1-acylglycerol-3-phosphate O-acyltransferase (rxn10211_c0), EC 2.3.1.51
   Palmitoyl-CoA + 1-hexadecanoyl-sn-glycerol 3-phosphate → CoA + 1,2-dihexadecanoyl-sn-glycerol 3-phosphate  (cytosol)
   Genes: DC74_RS09855 and DC74_RS08920 and DC74_RS13175 and DC74_RS12745 and DC74_RS27935

229. 2-octaprenylphenol hydroxylase (rxn12225_c0)
   O2 + 2 2-Octaprenylphenol → 2 2-Octaprenyl-6-hydroxyphenol  (cytosol)

230. Adenosine 3',5'-bisphosphate 3'-phosphohydrolase (rxn00137_c0), EC 3.1.3.7
   H2O + Adenosine 3-5-bisphosphate → Phosphate + AMP  (cytosol)

231. 2-octaprenyl-6-methoxyphenol hydroxylase (rxn12224_c0)
   O2 + 2-Octaprenyl-6-methoxyphenol → H2O + 2-Octaprenyl-6-methoxy-1,4-benzoquinone  (cytosol)

232. stearoyl-cardiolipin synthase (rxn10336_c0)
   2 Phosphatidylglycerol dioctadecanoyl → Glycerol + Stearoylcardiolipin (B. subtilis)  (cytosol)

233. S-Adenosyl-L-methionine hydrolase (rxn00125_c0), EC 3.3.1.2
   H+ + 5-Methylthioadenosine + L-Homoserine → H2O + S-Adenosyl-L-methionine  (cytosol)

234. Methyltransferase (rxn11944_c0), EC 2.1.1.-
   S-Adenosyl-L-methionine + Tetrahydropteroyltri-L-glutamate → S-Adenosyl-homocysteine + H+ + 5-Methyltetrahydropteroyltri-L-glutamate  (cytosol)
   Genes: DC74_RS06225

235. menaquinone biosynthesis protein-related (rxn04675_c0), EC 2.5.1.64, 4.1.1.71, 4.1.3.-
   2-Oxoglutarate + H+ + Isochorismate → CO2 + Pyruvate + SHCHC  (cytosol)

236. 2-Acetolactate pyruvate-lyase (carboxylating) (rxn02185_c0), EC 2.2.1.6
   TPP + ALCTT ⇌ Pyruvate + 2-Hydroxyethyl-ThPP  (cytosol)
   Genes: DC74_RS27690 and DC74_RS29525 and DC74_RS09125 and DC74_RS27685

237. (S)-2-Aceto-2-hydroxybutanoate pyruvate-lyase (carboxylating) (rxn03194_c0), EC 2.2.1.6
   2-Oxobutyrate + 2-Hydroxyethyl-ThPP ⇌ TPP + 2-Aceto-2-hydroxybutanoate  (cytosol)
   Genes: DC74_RS29525 and DC74_RS27690 and DC74_RS09125 and DC74_RS27685

238. peptide-methionine:thioredoxin-disulfide S-oxidoreductase (rxn07438_c0), EC 1.8.4.12
   H2O + trdox + Peptide-L-methionine ⇌ trdrd + Peptide-L-methionine (R)-S-oxide  (cytosol)
   Genes: DC74_RS29905

239. hydrogen peroxide reductase (thioredoxin) (rxn09296_c0), EC 1.11.1.-
   H2O2 + trdrd → 2 H2O + trdox  (cytosol)
   Genes: DC74_RS20740 and DC74_RS14200 and DC74_RS36230